A KEGG organism pathway
Organism: Pseudomonas protegens Cab57 (Prokaryotes > Bacteria > other Gammaproteobacteria > Pseudomonas)
Genes are placed on KEGG's reference pathway by orthology. The organism may not use every step.

Reaction sequence 1 (genes listed for only part of it):
Step 1: D-Glucose 1-phosphate => ADP-glucose. Reaction R00948. No gene is listed for this step.
Step 2: ADP-glucose => Amylose. ADP-glucose + Amylose <=> ADP + Amylose (R02421, EC 2.4.1.21). Catalysed by starch synthase: glgA (PPC_2919).
Step 3: Amylose <=> Starch (R02110, EC 2.4.1.18). Catalysed by 1,4-alpha-glucan branching enzyme: glgB (PPC_2906).
Step 4: Starch => Maltodextrin. Starch + n H2O <=> (n+1) Maltodextrin (R11261, EC 3.2.1.68). Catalysed by isoamylase: glgX (PPC_2914).
Step 5: Maltodextrin <=> 1-alpha-D-[(1->4)-alpha-D-Glucosyl](n-1)-alpha-D-glucopyranoside (R01824, EC 5.4.99.15). Catalysed by (1->4)-alpha-D-glucan 1-alpha-D-glucosylmutase: PPC_2916.
Step 6: 1-alpha-D-[(1->4)-alpha-D-Glucosyl](n-1)-alpha-D-glucopyranoside => alpha,alpha-Trehalose. 1-alpha-D-[(1->4)-alpha-D-Glucosyl](n-1)-alpha-D-glucopyranoside + H2O <=> alpha,alpha-Trehalose + Maltodextrin (R11256, EC 3.2.1.141). Catalysed by maltooligosyltrehalose trehalohydrolase: PPC_2918.

Reaction sequence 2:
Step 1: Starch => D-Glucose 1-phosphate. Starch + Orthophosphate <=> Amylose + D-Glucose 1-phosphate (R02111, EC 2.4.1.1). Catalysed by glycogen phosphorylase: PPC_0403; 4-alpha-glucanotransferase: malQ (PPC_2917).
Step 2: D-Glucose 1-phosphate <=> D-Glucose 6-phosphate (R08639, EC 5.4.2.2). Catalysed by phosphoglucomutase: PPC_3256; phosphomannomutase / phosphoglucomutase: PPC_6007.

Further reactions:
* D-Glucose 1-phosphate => UDP-glucose. UTP + D-Glucose 1-phosphate <=> Diphosphate + UDP-glucose (R00289, EC 2.7.7.9). Catalysed by UTP--glucose-1-phosphate uridylyltransferase: PPC_3423.
* D-Glucose => D-Glucose 6-phosphate. ATP + D-Glucose <=> ADP + D-Glucose 6-phosphate (R00299, EC 2.7.1.2). Catalysed by glucokinase: glk (PPC_4723).
* D-Glucose 6-phosphate <=> D-Fructose 6-phosphate (R00771, EC 5.3.1.9). Catalysed by glucose-6-phosphate isomerase: pgi (PPC_5257).
* alpha,alpha'-Trehalose 6-phosphate => D-Glucose + D-Glucose 6-phosphate. H2O + alpha,alpha'-Trehalose 6-phosphate <=> D-Glucose + D-Glucose 6-phosphate (R00837, EC 3.2.1.93). Catalysed by trehalose-6-phosphate hydrolase: treC (PPC_4944).
* alpha,alpha-Trehalose => alpha,alpha'-Trehalose 6-phosphate. alpha,alpha-Trehalose + Protein N(pi)-phospho-L-histidine <=> alpha,alpha'-Trehalose 6-phosphate + Protein histidine (R02780, EC 2.7.1.201). Catalysed by trehalose PTS system EIIBC or EIIBCA component: treP (PPC_4945).
* alpha-Maltose 1-phosphate => Amylose. alpha-Maltose 1-phosphate + Amylose(n) <=> Orthophosphate + Amylose(n+2) (R09994, EC 2.4.99.16). Catalysed by starch synthase (maltosyl-transferring): PPC_2904.
* Cellobiose => D-Glucose. Cellobiose + H2O <=> 2 D-Glucose (R00306, EC 3.2.1.21). Catalysed by beta-glucosidase: bglX (PPC_1405).
* Cellobiose => 6-Phospho-beta-D-glucosyl-(1,4)-D-glucose. Protein N(pi)-phospho-L-histidine + Cellobiose <=> Protein histidine + 6-Phospho-beta-D-glucosyl-(1,4)-D-glucose (R11172, EC 2.7.1.205). Catalysed by cellobiose PTS system EIIC component: PPC_3336.
* Cellodextrin => Cellobiose + D-Glucose. Cellodextrin + (n-2) H2O <=> (n-2) D-Glucose + Cellobiose (R02887, EC 3.2.1.21). Catalysed by beta-glucosidase: bglX.
* Starch <=> Dextrin + Maltose (R02112, EC 3.2.1.1). Catalysed by maltose alpha-D-glucosyltransferase / alpha-amylase: PPC_2905.
* Maltose <=> alpha,alpha-Trehalose (R01557, EC 5.4.99.16). Catalysed by maltose alpha-D-glucosyltransferase / alpha-amylase: PPC_2905.
* Maltose => D-Glucose + Amylose. Amylose + n D-Glucose <=> n Maltose (R05196, EC 2.4.1.25). Catalysed by 4-alpha-glucanotransferase: malQ.
* Maltodextrin => Maltose. Maltodextrin + H2O <=> Maltose (R11262, EC 3.2.1.1). Catalysed by maltose alpha-D-glucosyltransferase / alpha-amylase: PPC_2905.
* D-Fructose => D-Fructose 6-phosphate. ATP + D-Fructose <=> ADP + D-Fructose 6-phosphate (R00760, EC 2.7.1.4). Catalysed by fructokinase: PPC_3104.
* beta-D-Glucoside => D-Glucose. beta-D-Glucoside + H2O <=> D-Glucose + ROH (R03527, EC 3.2.1.21). Catalysed by beta-glucosidase: bglX.

This pathway is Starch and sucrose metabolism - Pseudomonas protegens Cab57.
KEGG pathway ppro00500
Class: Metabolism > Carbohydrate metabolism
